A KEGG organism pathway
Organism: Prevotella scopos (Prokaryotes > Bacteria > Bacteroidota > Prevotella)
Genes are placed on KEGG's reference pathway by orthology. The organism may not use every step.
Only part of this genome's gene assignments is listed here. (part 3 of 4)

## Reaction sequence 43 (genes listed for only part of it)
(2) Malonyl-CoA <=> Malonyl-[acyl-carrier protein]. Malonyl-CoA + Acyl-carrier protein <=> CoA + Malonyl-[acyl-carrier protein] (R01626, EC 2.3.1.39). Catalysed by [acyl-carrier-protein] S-malonyltransferase: fabD (J4856_01670).
(3) From the substrate of step 1: Acetyl-CoA <=> Acetyl-[acyl-carrier protein]. Reaction R01624.
(4) Acetyl-[acyl-carrier protein] + Malonyl-[acyl-carrier protein] <=> Acetoacetyl-[acp]. Reaction R04355 (fabF), as in step 1 of reaction sequence 1.
Alternative to steps 3-4: Acetyl-CoA + Malonyl-[acyl-carrier protein] <=> Acetoacetyl-[acp]. Acetyl-CoA + Malonyl-[acyl-carrier protein] <=> Acetoacetyl-[acp] + CoA + CO2 (R10707, EC 2.3.1.180). Catalysed by 3-oxoacyl-[acyl-carrier-protein] synthase III: J4856_11340.

## Reaction sequence 44 (genes listed for only part of it)
(1) L-Methionine <=> S-Adenosyl-L-methionine. Orthophosphate + Diphosphate + S-Adenosyl-L-methionine <=> ATP + L-Methionine + H2O (R00177, EC 2.5.1.6). Catalysed by S-adenosylmethionine synthetase: metK (J4856_12165).
(2) S-Adenosyl-L-methionine <=> S-Adenosyl-L-homocysteine. Reaction R10404.
(3) S-Adenosyl-L-homocysteine <=> S-Ribosyl-L-homocysteine. S-Adenosyl-L-homocysteine + H2O <=> S-Ribosyl-L-homocysteine + Adenine (R00194, EC 3.2.2.9). Catalysed by adenosylhomocysteine nucleosidase: J4856_04650.
(4) S-Ribosyl-L-homocysteine <=> L-Homocysteine. S-Ribosyl-L-homocysteine <=> (S)-4,5-Dihydroxypentane-2,3-dione + L-Homocysteine (R01291, EC 4.4.1.21). Catalysed by S-ribosylhomocysteine lyase: J4856_04645.
(5) L-Homocysteine <=> L-Cystathionine. Reaction R10305.
(6) L-Cystathionine <=> L-Cysteine. Reaction R01001.

## Reaction sequence 45 (genes listed for only part of it)
(1) D-Glucose 1-phosphate <=> UDP-glucose. Reaction R00289.
(2) UDP-glucose <=> Amylose. UDP-glucose + Amylose <=> UDP + Amylose (R00292, EC 2.4.1.11). Catalysed by glycogen synthase: J4856_09720.
(3) From the substrate of step 1: D-Glucose 1-phosphate <=> ADP-glucose. Reaction R00948.
(4) ADP-glucose <=> Amylose. ADP-glucose + Amylose <=> ADP + Amylose (R02421, EC 2.4.1.21). Catalysed by starch synthase: J4856_01870.
(5) Amylose <=> Starch (R02110, EC 2.4.1.18). Catalysed by 1,4-alpha-glucan branching enzyme: J4856_01420.

## Reaction sequence 46 (genes listed for only part of it)
(1) UDP <=> dUDP. Reaction R02018 (J4856_04770, J4856_12755, J4856_12760), as in step 7 of reaction sequence 35.
(2) dUDP <=> dUTP. Reaction R02331.
(3) dUTP <=> dUMP. dUTP + H2O <=> dUMP + Diphosphate (R02100, EC 3.6.1.23). Catalysed by dUTP diphosphatase: dut (J4856_11630).
(4) dUMP <=> dTMP. dUMP + 5,10-Methylenetetrahydrofolate <=> Dihydrofolate + dTMP (R02101, EC 2.1.1.45). Catalysed by thymidylate synthase: J4856_02380, J4856_08360.
(5) dTMP <=> dTDP. Reaction R02094.
(6) dTDP <=> dTTP. Reaction R02093.

## Reaction sequence 47 (genes listed for only part of it)
(1) GMP <=> Guanosine. GMP + H2O <=> Guanosine + Orthophosphate (R01227, EC 3.1.3.5). Catalysed by 5'-nucleotidase: J4856_07250; 5'/3'-nucleotidase: surE.
(2) Guanosine <=> Guanine. Guanosine + Orthophosphate <=> Guanine + alpha-D-Ribose 1-phosphate (R02147, EC 2.4.2.1). Catalysed by purine-nucleoside phosphorylase: J4856_09295; purine-nucleoside/S-methyl-5'-thioadenosine phosphorylase / adenosine deaminase: pgeF.
(3) Guanine <=> Xanthine. Guanine + H2O <=> Xanthine + Ammonia (R01676, EC 3.5.4.3). Catalysed by guanine deaminase: J4856_00875.
(4) Xanthine <=> Urate. Reaction R02103 or R02107.

## Reaction sequence 48 (genes listed for only part of it)
(1) 5-(2-Hydroxyethyl)-4-methylthiazole <=> 4-Methyl-5-(2-phosphooxyethyl)thiazole. Reaction R04448.
(2) New starting compound: 4-Amino-5-hydroxymethyl-2-methylpyrimidine <=> 4-Amino-2-methyl-5-(phosphooxymethyl)pyrimidine. ATP + 4-Amino-5-hydroxymethyl-2-methylpyrimidine <=> ADP + 4-Amino-2-methyl-5-(phosphooxymethyl)pyrimidine (R03471, EC 2.7.1.49). Catalysed by hydroxymethylpyrimidine/phosphomethylpyrimidine kinase: thiD, J4856_11815.
(3) 4-Amino-2-methyl-5-(phosphooxymethyl)pyrimidine <=> 4-Amino-5-hydroxymethyl-2-methylpyrimidine diphosphate. Reaction R04509 (thiD, J4856_11815), as in step 4 of reaction sequence 6.
(4) 4-Amino-5-hydroxymethyl-2-methylpyrimidine diphosphate + 4-Methyl-5-(2-phosphooxyethyl)thiazole <=> Thiamin monophosphate. 4-Amino-5-hydroxymethyl-2-methylpyrimidine diphosphate + 4-Methyl-5-(2-phosphooxyethyl)thiazole <=> Diphosphate + Thiamin monophosphate (R03223, EC 2.5.1.3). Catalysed by thiamine-phosphate pyrophosphorylase: J4856_02750, J4856_09100, J4856_09115.

## Reaction sequence 49 (genes listed for only part of it)
(1) 3-Phospho-D-glycerate <=> 3-Phosphonooxypyruvate. 3-Phospho-D-glycerate + NAD+ <=> 3-Phosphonooxypyruvate + NADH + H+ (R01513, EC 1.1.1.95). Catalysed by D-3-phosphoglycerate dehydrogenase / 2-oxoglutarate reductase: J4856_02415.
(2) 3-Phosphonooxypyruvate <=> O-Phospho-L-serine. O-Phospho-L-serine + 2-Oxoglutarate <=> 3-Phosphonooxypyruvate + L-Glutamate (R04173, EC 2.6.1.52). Catalysed by phosphoserine aminotransferase: serC (J4856_02420).
(3) O-Phospho-L-serine <=> L-Serine. Reaction R00582.

## Further reactions
3-Oxopropanoate <=> 3-Hydroxypropanoate. 3-Hydroxypropanoate + NADP+ <=> 3-Oxopropanoate + NADPH + H+ (R09289, EC 1.1.1.-). Catalysed by 3-hydroxy acid dehydrogenase / malonic semialdehyde reductase: J4856_09135.
Pyruvate <=> Oxaloacetate. ATP + Pyruvate + HCO3- <=> ADP + Orthophosphate + Oxaloacetate (R00344, EC 6.4.1.1). Catalysed by pyruvate carboxylase subunit B: J4856_01090.
2-Oxoglutarate <=> L-Glutamate. L-Glutamate + NADP+ + H2O <=> 2-Oxoglutarate + Ammonia + NADPH + H+ (R00248, EC 1.4.1.13, 1.4.1.4). Catalysed by glutamate dehydrogenase (NADP+): gdhA (J4856_07070); glutamate synthase (NADPH) small chain: J4856_01215.
5'-Methylthioadenosine <=> 5-Methylthio-D-ribose. 5'-Methylthioadenosine + H2O <=> Adenine + 5-Methylthio-D-ribose (R01401, EC 3.2.2.9). Catalysed by adenosylhomocysteine nucleosidase: J4856_04650.
5'-Methylthioadenosine <=> S-Methyl-5-thio-D-ribose 1-phosphate. 5'-Methylthioadenosine + Orthophosphate <=> Adenine + S-Methyl-5-thio-D-ribose 1-phosphate (R01402, EC 2.4.2.28). Catalysed by purine-nucleoside/S-methyl-5'-thioadenosine phosphorylase / adenosine deaminase: pgeF.
(S)-3-Methyl-2-oxopentanoic acid <=> L-Isoleucine. L-Isoleucine + 2-Oxoglutarate <=> (S)-3-Methyl-2-oxopentanoic acid + L-Glutamate (R02199, EC 2.6.1.42). Catalysed by branched-chain amino acid aminotransferase: J4856_08920.
3-(Imidazol-4-yl)-2-oxopropyl phosphate <=> L-Histidinol phosphate. L-Histidinol phosphate + 2-Oxoglutarate <=> 3-(Imidazol-4-yl)-2-oxopropyl phosphate + L-Glutamate (R03243, EC 2.6.1.9). Catalysed by histidinol-phosphate aminotransferase: hisC (J4856_01390).
Hydroxypyruvate <=> D-Glycerate. D-Glycerate + NAD+ <=> Hydroxypyruvate + NADH + H+ (R01388, EC 1.1.1.29). Catalysed by glycerate dehydrogenase: J4856_05320.
L-Glutamate <=> L-Glutamyl-tRNA(Glu). tRNA(Glu) + L-Glutamate + ATP <=> L-Glutamyl-tRNA(Glu) + Diphosphate + AMP (R05578, EC 6.1.1.17). Catalysed by glutamyl-tRNA synthetase: J4856_06680.
Hydroxymethylbilane <=> Uroporphyrinogen III. Hydroxymethylbilane <=> Uroporphyrinogen III + H2O (R03165, EC 4.2.1.75). Catalysed by uroporphyrinogen-III synthase: J4856_12155.
Coproporphyrinogen III <=> Protoporphyrinogen IX. Coproporphyrinogen III + 2 S-Adenosyl-L-methionine <=> Protoporphyrinogen IX + 2 CO2 + 2 L-Methionine + 2 5'-Deoxyadenosine (R06895, EC 1.3.98.3). Catalysed by oxygen-independent coproporphyrinogen III oxidase: hemN (J4856_06285).
Protoporphyrinogen IX <=> Protoporphyrin. Protoporphyrinogen IX + 3 Oxygen <=> Protoporphyrin + 3 Hydrogen peroxide (R03222, EC 1.3.3.4). Catalysed by protoporphyrinogen/coproporphyrinogen III oxidase: hemG (J4856_06290).
2-Phosphoglycolate <=> Glycolate. 2-Phosphoglycolate + H2O <=> Glycolate + Orthophosphate (R01334, EC 3.1.3.18). Catalysed by phosphoglycolate phosphatase: J4856_02070, J4856_04145.
Uridine <=> alpha-D-Ribose 1-phosphate. Uridine + Orthophosphate <=> Uracil + alpha-D-Ribose 1-phosphate (R01876, EC 2.4.2.3). Catalysed by uridine phosphorylase: J4856_02940.
2-Methoxy-6-all-trans-polyprenyl-1,4-benzoquinol <=> 5-Methoxy-2-methyl-3-(all-trans-polyprenyl)benzene-1,4-diol. S-Adenosyl-L-methionine + 2-Methoxy-6-all-trans-polyprenyl-1,4-benzoquinol <=> S-Adenosyl-L-homocysteine + 5-Methoxy-2-methyl-3-(all-trans-polyprenyl)benzene-1,4-diol (R09737, EC 2.1.1.201). Catalysed by demethylmenaquinone methyltransferase / 2-methoxy-6-polyprenyl-1,4-benzoquinol methylase: ubiE.
UDP-glucose <=> UDP-glucuronate. UDP-glucose + H2O + 2 NAD+ <=> UDP-glucuronate + 2 NADH + 2 H+ (R00286, EC 1.1.1.22). Catalysed by UDPglucose 6-dehydrogenase: J4856_07945.
Cob(II)yrinate a,c diamide <=> Adenosyl cobyrinate a,c diamide. 2 ATP + 2 Cob(II)yrinate a,c diamide + [Reduced NADPH---hemoprotein reductase] <=> 2 Triphosphate + 2 Adenosyl cobyrinate a,c diamide + [Oxidized NADPH---hemoprotein reductase] (R12184, EC 2.5.1.17). Catalysed by cob(I)alamin adenosyltransferase: J4856_06620.
Coproporphyrinogen III <=> Coproporphyrin III. Coproporphyrinogen III + 3 Oxygen <=> Coproporphyrin III + 3 Hydrogen peroxide (R04178, EC 1.3.3.15). Catalysed by protoporphyrinogen/coproporphyrinogen III oxidase: hemG.
L-Leucine <=> 4-Methyl-2-oxopentanoate. L-Leucine + 2-Oxoglutarate <=> 4-Methyl-2-oxopentanoate + L-Glutamate (R01090, EC 2.6.1.42). Catalysed by branched-chain amino acid aminotransferase: J4856_08920.
Oxaloacetate <=> Phosphoenolpyruvate. ATP + Oxaloacetate <=> ADP + Phosphoenolpyruvate + CO2 (R00341, EC 4.1.1.49). Catalysed by phosphoenolpyruvate carboxykinase (ATP): pckA (J4856_12390).
Oxaloacetate <=> L-Aspartate. L-Aspartate + 2-Oxoglutarate <=> Oxaloacetate + L-Glutamate (R00355, EC 2.6.1.1). Catalysed by aspartate aminotransferase: J4856_01370, J4856_07305.
Indoleglycerol phosphate <=> Indole. Indoleglycerol phosphate <=> Indole + D-Glyceraldehyde 3-phosphate (R02340, EC 4.2.1.20). Catalysed by tryptophan synthase beta chain: J4856_02315.
L-2-Amino-6-oxoheptanedioate <=> meso-2,6-Diaminoheptanedioate. meso-2,6-Diaminoheptanedioate + NADP+ + H2O <=> L-2-Amino-6-oxoheptanedioate + Ammonia + NADPH + H+ (R02755, EC 1.4.1.16). Catalysed by diaminopimelate dehydrogenase: J4856_10935.
5,10-Methylenetetrahydrofolate <=> 5-Methyltetrahydrofolate. 5-Methyltetrahydrofolate + NAD+ <=> 5,10-Methylenetetrahydrofolate + NADH + H+ (R07168, EC 1.5.1.54). Catalysed by methylenetetrahydrofolate reductase (NADH): J4856_07400.
2-Oxo-3-hydroxy-4-phosphobutanoate <=> O-Phospho-4-hydroxy-L-threonine. O-Phospho-4-hydroxy-L-threonine + 2-Oxoglutarate <=> 2-Oxo-3-hydroxy-4-phosphobutanoate + L-Glutamate (R05085, EC 2.6.1.52). Catalysed by phosphoserine aminotransferase: serC.
Thiamin monophosphate <=> Thiamine. Thiamin monophosphate + H2O <=> Thiamine + Orthophosphate (R02135, EC 3.1.3.100). Catalysed by ribosome biogenesis GTPase / thiamine phosphate phosphatase: rsgA (J4856_10300).
Thiamine <=> Thiamin diphosphate. ATP + Thiamine <=> AMP + Thiamin diphosphate (R00619, EC 2.7.6.2). Catalysed by thiamine pyrophosphokinase: J4856_00285.
Pimeloyl-[acyl-carrier protein] <=> 8-Amino-7-oxononanoate. Pimeloyl-[acyl-carrier protein] + L-Alanine <=> 8-Amino-7-oxononanoate + Acyl-carrier protein + CO2 (R10124, EC 2.3.1.47). Catalysed by 8-amino-7-oxononanoate synthase: J4856_08220.
Pimeloyl-CoA <=> 8-Amino-7-oxononanoate. Pimeloyl-CoA + L-Alanine <=> 8-Amino-7-oxononanoate + CoA + CO2 (R03210, EC 2.3.1.47). Catalysed by 8-amino-7-oxononanoate synthase: J4856_08220.
(Gal)1 (GlcNAc)2 (S)1 <=> (Gal)1 (GlcNAc)1 (S)1. G13074 + H2O <=> G01391 + N-Acetyl-D-glucosamine (R07809, EC 3.2.1.52). Catalysed by hexosaminidase: J4856_00440, J4856_04090, J4856_07585.
(Gal)1 (GlcNAc)2 (S)2 <=> (Gal)1 (GlcNAc)1 (S)1. G13073 + H2O <=> G01391 + N-Acetyl-D-glucosamine 6-sulfate (R07810, EC 3.2.1.52). Catalysed by hexosaminidase: J4856_00440, J4856_04090, J4856_07585.
Ammonia <=> L-Glutamine. ATP + L-Glutamate + Ammonia <=> ADP + Orthophosphate + L-Glutamine (R00253, EC 6.3.1.2). Catalysed by glutamine synthetase: J4856_06385, J4856_07955.
Chorismate <=> Anthranilate. Chorismate + Ammonia <=> Anthranilate + Pyruvate + H2O (R00985, EC 4.1.3.27). Catalysed by anthranilate synthase component II: J4856_09705.
Chorismate <=> Anthranilate. Chorismate + L-Glutamine <=> Anthranilate + Pyruvate + L-Glutamate (R00986, EC 4.1.3.27). Catalysed by anthranilate synthase component II: J4856_09705.
Indoleglycerol phosphate <=> L-Tryptophan. L-Serine + Indoleglycerol phosphate <=> L-Tryptophan + D-Glyceraldehyde 3-phosphate + H2O (R02722, EC 4.2.1.20). Catalysed by tryptophan synthase beta chain: J4856_02315.
(2R)-3-Sulfolactate <=> 3-Sulfopyruvate. (2R)-3-Sulfolactate + NAD+ <=> 3-Sulfopyruvate + NADH + H+ (R07136, EC 1.1.1.37). Catalysed by malate dehydrogenase: J4856_06710.
L-Tyrosine <=> 3-(4-Hydroxyphenyl)pyruvate. L-Tyrosine + 2-Oxoglutarate <=> 3-(4-Hydroxyphenyl)pyruvate + L-Glutamate (R00734, EC 2.6.1.1, 2.6.1.9). Catalysed by aspartate aminotransferase: J4856_01370, J4856_07305; histidinol-phosphate aminotransferase: hisC.
(GalNAc)2 (GlcA)1 (S)1 <=> DWA-2. G13043 + H2O <=> DWA-2 + N-Acetylgalactosamine (R07824, EC 3.2.1.35). Catalysed by hyaluronoglucosaminidase: J4856_12970.
L-Serine <=> Pyruvate. L-Serine <=> Pyruvate + Ammonia (R00220, EC 4.3.1.17). Catalysed by L-serine dehydratase: J4856_08870.
S-Adenosyl-L-methionine <=> S-Adenosyl-L-homocysteine. S-Adenosyl-L-methionine + DNA cytosine <=> S-Adenosyl-L-homocysteine + 5-Methylcytosine in DNA (R04858, EC 2.1.1.37). Catalysed by DNA (cytosine-5)-methyltransferase 1: J4856_01535, dcm (J4856_05280).
L-Arginine <=> Agmatine. L-Arginine <=> Agmatine + CO2 (R00566, EC 4.1.1.19). Catalysed by arginine decarboxylase: speA (J4856_05955).
1-Acyl-sn-glycerol 3-phosphate <=> Phosphatidate. Phosphatidate + CoA <=> 1-Acyl-sn-glycerol 3-phosphate + Acyl-CoA (R02241, EC 2.3.1.51). Catalysed by 1-acyl-sn-glycerol-3-phosphate acyltransferase: J4856_10105.
Chorismate <=> Prephenate (R01715, EC 5.4.99.5). Catalysed by chorismate mutase: J4856_07875.
Phenylpyruvate <=> L-Phenylalanine. L-Phenylalanine + 2-Oxoglutarate <=> Phenylpyruvate + L-Glutamate (R00694, EC 2.6.1.1, 2.6.1.9). Catalysed by aspartate aminotransferase: J4856_01370, J4856_07305; histidinol-phosphate aminotransferase: hisC.
alpha-D-Glucose 6-phosphate <=> D-Glucose 1-phosphate. D-Glucose 1-phosphate <=> alpha-D-Glucose 6-phosphate (R00959, EC 5.4.2.2). Catalysed by phosphoglucomutase: J4856_01845.
Nitrite <=> Ammonia. Ammonia + 2 H2O + 6 Ferricytochrome c <=> Nitrite + 6 Ferrocytochrome c + 6 H+ (R05712, EC 1.7.2.2). Catalysed by nitrite reductase (cytochrome c-552): nrfA (J4856_08880); cytochrome c nitrite reductase small subunit: nrfH (J4856_08875).
UDP-N-acetyl-alpha-D-glucosamine <=> UDP-N-acetyl-D-mannosamine (R00420, EC 5.1.3.14). Catalysed by UDP-N-acetylglucosamine 2-epimerase (non-hydrolysing): J4856_07840.
Hexadecanoic acid <=> Palmitoyl-CoA. ATP + Hexadecanoic acid + CoA <=> AMP + Palmitoyl-CoA + Diphosphate (R01280, EC 6.2.1.3). Catalysed by long-chain-fatty-acid---CoA ligase: J4856_01150, J4856_01310, J4856_11610.
Ubiquinone + NADH + H+ => Ubiquinol + NAD+. Ubiquinone + NADH + H+ + 4 H+ <=> Ubiquinol + NAD+ + 4 H+ (R11945, EC 7.1.1.2). Catalysed by NADH-quinone oxidoreductase subunit A: J4856_08645; NADH-quinone oxidoreductase subunit B: J4856_08650; NADH-quinone oxidoreductase subunit H: nuoH (J4856_08660); NADH-quinone oxidoreductase subunit I: J4856_08665; NADH-quinone oxidoreductase subunit J: J4856_08670; NADH-quinone oxidoreductase subunit K: nuoK (J4856_08675); NADH-quinone oxidoreductase subunit L: J4856_08680; NADH-quinone oxidoreductase subunit M: J4856_08685; NADH-quinone oxidoreductase subunit N: J4856_08690; NADH-quinone oxidoreductase subunit C/D: J4856_08655.
D-Ribose 5-phosphate <=> 5-Phospho-alpha-D-ribose 1-diphosphate. ATP + D-Ribose 5-phosphate <=> AMP + 5-Phospho-alpha-D-ribose 1-diphosphate (R01049, EC 2.7.6.1). Catalysed by ribose-phosphate pyrophosphokinase: J4856_02745.
D-Ribose 5-phosphate + D-Glyceraldehyde 3-phosphate + L-Glutamine <=> Pyridoxal phosphate. D-Ribose 5-phosphate + D-Glyceraldehyde 3-phosphate + L-Glutamine <=> Pyridoxal phosphate + L-Glutamate + 3 H2O + Orthophosphate (R10089, EC 4.3.3.6). Catalysed by pyridoxal 5'-phosphate synthase pdxS subunit: pdxS (J4856_11810); pyridoxal 5'-phosphate synthase pdxT subunit: pdxT (J4856_11805).
2-Oxoadipate <=> Glutaryl-CoA. 2-Oxoadipate + CoA + NAD+ <=> Glutaryl-CoA + CO2 + NADH + H+ (R01933, EC 1.2.1.-). Catalysed by dihydrolipoyl dehydrogenase: lpdA.
Malonyl-[acyl-carrier protein] + Hexadecanoyl-[acp] <=> 3-Oxostearoyl-[acp]. Hexadecanoyl-[acp] + Malonyl-[acyl-carrier protein] <=> 3-Oxostearoyl-[acp] + Acyl-carrier protein + CO2 (R07762, EC 2.3.1.179). Catalysed by 3-oxoacyl-[acyl-carrier-protein] synthase II: fabF.
3-Oxostearoyl-[acp] <=> (3R)-3-Hydroxyoctadecanoyl-[acyl-carrier protein]. 3-Oxostearoyl-[acp] + NADPH + H+ <=> (3R)-3-Hydroxyoctadecanoyl-[acyl-carrier protein] + NADP+ (R07763, EC 1.1.1.100). Catalysed by 3-oxoacyl-[acyl-carrier protein] reductase: fabG.
(2E)-Octadecenoyl-[acp] <=> Octadecanoyl-[acyl-carrier protein]. (2E)-Octadecenoyl-[acp] + NADH + H+ <=> Octadecanoyl-[acyl-carrier protein] + NAD+ (R07765, EC 1.3.1.9). Catalysed by enoyl-[acyl-carrier protein] reductase I: J4856_11665.
Propanoyl-CoA <=> Propanoyl phosphate. Propanoyl-CoA + Orthophosphate <=> Propanoyl phosphate + CoA (R00921, EC 2.3.1.8). Catalysed by phosphate acetyltransferase: pta.
Fumarate <=> L-Aspartate. L-Aspartate <=> Fumarate + Ammonia (R00490, EC 4.3.1.1). Catalysed by aspartate ammonia-lyase: aspA (J4856_05495).
L-Glutamate <=> L-Glutamine. L-Glutamine + H2O <=> L-Glutamate + Ammonia (R00256, EC 6.3.5.5). Catalysed by carbamoyl-phosphate synthase large subunit: carB; carbamoyl-phosphate synthase small subunit: carA.
L-Glutamate <=> D-Glutamate (R00260, EC 5.1.1.3). Catalysed by glutamate racemase: murI (J4856_12350).
2-Oxoglutarate <=> L-Glutamate. 2 L-Glutamate + NADP+ <=> L-Glutamine + 2-Oxoglutarate + NADPH + H+ (R00114, EC 1.4.1.13). Catalysed by glutamate synthase (NADPH) small chain: J4856_01215.
(4R)-4-Hydroxy-2-oxoglutarate <=> L-erythro-4-Hydroxyglutamate. L-erythro-4-Hydroxyglutamate + 2-Oxoglutarate <=> (4R)-4-Hydroxy-2-oxoglutarate + L-Glutamate (R05052, EC 2.6.1.1). Catalysed by aspartate aminotransferase: J4856_01370, J4856_07305.
Pyridoxine <=> Pyridoxine phosphate. ATP + Pyridoxine <=> ADP + Pyridoxine phosphate (R01909, EC 2.7.1.35). Catalysed by pyridoxine kinase: J4856_12080.
Glycine <=> L-2-Amino-3-oxobutanoic acid. Acetyl-CoA + Glycine <=> CoA + L-2-Amino-3-oxobutanoic acid (R00371, EC 2.3.1.29). Catalysed by glycine C-acetyltransferase: kbl (J4856_11485).
Ammonia <=> Hydroxylamine. Ammonia + NAD+ + H2O <=> Hydroxylamine + NADH + H+ (R00143, EC 1.7.99.1). Catalysed by hydroxylamine reductase: hcp (J4856_02140).
alpha-D-Ribose 1,2-cyclic phosphate 5-phosphate <=> D-Ribose 1,5-bisphosphate. alpha-D-Ribose 1,2-cyclic phosphate 5-phosphate + H2O <=> D-Ribose 1,5-bisphosphate (R10205, EC 3.1.4.55). Catalysed by phosphoribosyl 1,2-cyclic phosphate phosphodiesterase: J4856_03560.
Pyruvate <=> Acetyl-CoA. Acetyl-CoA + Formate <=> CoA + Pyruvate (R00212, EC 2.3.1.54). Catalysed by formate C-acetyltransferase: pflB (J4856_03250).
Pyruvate <=> (R)-Lactate. (R)-Lactate + NAD+ <=> Pyruvate + NADH + H+ (R00704, EC 1.1.1.28). Catalysed by D-lactate dehydrogenase: J4856_09095.
Pyruvate <=> L-Cysteine. L-Cysteine + H2O <=> Hydrogen sulfide + Pyruvate + Ammonia (R00782, EC 4.4.1.13). Catalysed by cysteine-S-conjugate beta-lyase: J4856_10055.
L-Cystine <=> Thiocysteine. L-Cystine + H2O <=> Pyruvate + Ammonia + Thiocysteine (R02408, EC 4.4.1.13). Catalysed by cysteine-S-conjugate beta-lyase: J4856_10055.
L-Cysteate <=> 3-Sulfopyruvate. L-Cysteate + 2-Oxoglutarate <=> 3-Sulfopyruvate + L-Glutamate (R02433, EC 2.6.1.1). Catalysed by aspartate aminotransferase: J4856_01370, J4856_07305.
D-Alanine <=> D-Alanyl-D-alanine. ATP + 2 D-Alanine <=> ADP + Orthophosphate + D-Alanyl-D-alanine (R01150, EC 6.3.2.4). Catalysed by D-alanine-D-alanine ligase: J4856_11390.
3-Sulfinylpyruvate <=> 3-Sulfino-L-alanine. 3-Sulfino-L-alanine + 2-Oxoglutarate <=> 3-Sulfinylpyruvate + L-Glutamate (R02619, EC 2.6.1.1). Catalysed by aspartate aminotransferase: J4856_01370, J4856_07305.
Mercaptopyruvate <=> L-Cysteine. L-Cysteine + 2-Oxoglutarate <=> Mercaptopyruvate + Glutamate (R00896, EC 2.6.1.1). Catalysed by aspartate aminotransferase: J4856_01370, J4856_07305.
Phosphoenolpyruvate <=> Pyruvate. Nucleoside triphosphate + Pyruvate <=> NDP + Phosphoenolpyruvate (R02320, EC 2.7.1.40). Catalysed by pyruvate kinase: pyk.
Oxaloacetate <=> L-Aspartate. L-Aspartate + H2O + Oxygen <=> Oxaloacetate + Ammonia + Hydrogen peroxide (R00357, EC 1.4.3.16). Catalysed by L-aspartate oxidase: nadB.
Glyoxylate <=> Glycolate. Glycolate + NAD+ <=> Glyoxylate + NADH + H+ (R00717, EC 1.1.1.29). Catalysed by glycerate dehydrogenase: J4856_05320.
2-Oxoglutarate <=> Succinyl-CoA. 2-Oxoglutarate + CoA + NAD+ <=> Succinyl-CoA + CO2 + NADH + H+ (R08549, EC 1.2.1.105). Catalysed by dihydrolipoyl dehydrogenase: lpdA.
(S)-4-Hydroxymandelate <=> 4-Hydroxyphenylglyoxylate. (S)-4-Hydroxymandelate + Oxygen <=> 4-Hydroxyphenylglyoxylate + Hydrogen peroxide (R06633, EC 1.1.3.46). Catalysed by 4-hydroxymandelate oxidase: J4856_12130.
Mandelonitrile <=> Prunasin. Prunasin + H2O <=> Mandelonitrile + D-Glucose (R02558, EC 3.2.1.21). Catalysed by beta-glucosidase: bglX (J4856_11680).
Prunasin <=> Amygdalin. Prunasin + D-Glucose <=> Amygdalin + H2O (R02985, EC 3.2.1.21). Catalysed by beta-glucosidase: bglX.
Quercetin <=> Isoquercitrin. Isoquercitrin + H2O <=> Quercetin + beta-D-Glucose (R13065, EC 3.2.1.21). Catalysed by beta-glucosidase: bglX.
Itaconate <=> Itaconyl-CoA. ATP + Itaconate + CoA <=> ADP + Orthophosphate + Itaconyl-CoA (R02404, EC 6.2.1.5). Catalysed by succinyl-CoA synthetase alpha subunit: sucD; succinyl-CoA synthetase beta subunit: sucC.
D-Fructose 6-phosphate <=> D-Fructose 1,6-bisphosphate. Diphosphate + D-Fructose 6-phosphate <=> Orthophosphate + D-Fructose 1,6-bisphosphate (R00764, EC 2.7.1.90). Catalysed by diphosphate-dependent phosphofructokinase: J4856_01930.
GTP <=> Guanosine 3'-diphosphate 5'-triphosphate. ATP + GTP <=> AMP + Guanosine 3'-diphosphate 5'-triphosphate (R00429, EC 2.7.6.5). Catalysed by GTP diphosphokinase / guanosine-3',5'-bis(diphosphate) 3'-diphosphatase: J4856_02220, J4856_10560.
Guanosine 3',5'-bis(diphosphate) <=> GDP. Guanosine 3',5'-bis(diphosphate) + H2O <=> GDP + Diphosphate (R00336, EC 3.1.7.2). Catalysed by GTP diphosphokinase / guanosine-3',5'-bis(diphosphate) 3'-diphosphatase: J4856_02220, J4856_10560.
GDP <=> GTP. GTP + Pyruvate <=> GDP + Phosphoenolpyruvate (R00430, EC 2.7.1.40). Catalysed by pyruvate kinase: pyk.
GTP <=> 3',5'-Cyclic GMP. GTP <=> 3',5'-Cyclic GMP + Diphosphate (R00434, EC 4.6.1.1). Catalysed by adenylate cyclase: J4856_11595.
Guanine <=> GMP. GMP + Diphosphate <=> Guanine + 5-Phospho-alpha-D-ribose 1-diphosphate (R01229, EC 2.4.2.22, 2.4.2.8). Catalysed by hypoxanthine phosphoribosyltransferase: hpt (J4856_07185); xanthine phosphoribosyltransferase: xpt (J4856_07595).
Xanthine <=> Xanthosine 5'-phosphate. Xanthosine 5'-phosphate + Diphosphate <=> Xanthine + 5-Phospho-alpha-D-ribose 1-diphosphate (R02142, EC 2.4.2.22, 2.4.2.8). Catalysed by hypoxanthine phosphoribosyltransferase: hpt; xanthine phosphoribosyltransferase: xpt.
Xanthosine 5'-phosphate <=> Xanthosine. Xanthosine 5'-phosphate + H2O <=> Xanthosine + Orthophosphate (R02719, EC 3.1.3.5). Catalysed by 5'-nucleotidase: J4856_07250; 5'/3'-nucleotidase: surE.
Xanthosine <=> Xanthine. Xanthosine + Orthophosphate <=> Xanthine + alpha-D-Ribose 1-phosphate (R02297, EC 2.4.2.1). Catalysed by purine-nucleoside phosphorylase: J4856_09295.
dGTP <=> dGMP. dGTP + H2O <=> dGMP + Diphosphate (R01855, EC 3.6.1.-). Catalysed by XTP/dITP diphosphohydrolase: J4856_12885.
dGTP <=> Deoxyguanosine. dGTP + H2O <=> Deoxyguanosine + Triphosphate (R01856, EC 3.1.5.1). Catalysed by dGTPase: dgt (J4856_11635).
Deoxyguanosine <=> dGMP. dGMP + H2O <=> Deoxyguanosine + Orthophosphate (R01968, EC 3.1.3.5). Catalysed by 5'-nucleotidase: J4856_07250; 5'/3'-nucleotidase: surE.
Deoxyguanosine <=> Guanine. Deoxyguanosine + Orthophosphate <=> Guanine + 2-Deoxy-D-ribose 1-phosphate (R01969, EC 2.4.2.1). Catalysed by purine-nucleoside phosphorylase: J4856_09295.
GTP <=> dGTP. GTP + Formate <=> dGTP + CO2 + H2O (R11633, EC 1.1.98.6). Catalysed by ribonucleoside-triphosphate reductase (formate): nrdD (J4856_08995).
Dihydrofolate <=> Folate. Dihydrofolate + NAD+ <=> Folate + NADH + H+ (R02235, EC 1.5.1.3). Catalysed by dihydrofolate reductase: J4856_02385.
Folate <=> Tetrahydrofolate. Tetrahydrofolate + 2 NAD+ <=> Folate + 2 NADH + 2 H+ (R00937, EC 1.5.1.3). Catalysed by dihydrofolate reductase: J4856_02385.
Tetrahydrofolate <=> Folinic acid. Folinic acid + L-Glutamate <=> Tetrahydrofolate + N-Formyl-L-glutamate (R03189, EC 2.1.2.5). Catalysed by glutamate formiminotransferase / formiminotetrahydrofolate cyclodeaminase: ftcD.
Folinic acid <=> 5,10-Methenyltetrahydrofolate. ATP + Folinic acid + H+ <=> ADP + Orthophosphate + 5,10-Methenyltetrahydrofolate (R02301, EC 6.3.3.2). Catalysed by 5-formyltetrahydrofolate cyclo-ligase: J4856_08835.
5,10-Methenyltetrahydrofolate <=> 5-Formiminotetrahydrofolate. 5-Formiminotetrahydrofolate + H+ <=> 5,10-Methenyltetrahydrofolate + Ammonia (R02302, EC 4.3.1.4). Catalysed by glutamate formiminotransferase / formiminotetrahydrofolate cyclodeaminase: ftcD.
Tetrahydrofolate <=> 10-Formyltetrahydrofolate. L-Methionyl-tRNA + 10-Formyltetrahydrofolate <=> Tetrahydrofolate + N-Formylmethionyl-tRNA (R03940, EC 2.1.2.9). Catalysed by methionyl-tRNA formyltransferase: fmt (J4856_09650).
Folate <=> Tetrahydrofolate. Tetrahydrofolate + 2 NADP+ <=> Folate + 2 NADPH + 2 H+ (R00940, EC 1.5.1.3). Catalysed by dihydrofolate reductase: J4856_02385.
Dihydrofolate <=> Folate. Dihydrofolate + NADP+ <=> Folate + NADPH + H+ (R02236, EC 1.5.1.3). Catalysed by dihydrofolate reductase: J4856_02385.
L-Methionine <=> Methanethiol. O-Acetyl-L-homoserine + Methanethiol <=> L-Methionine + Acetate (R00651, EC 2.5.1.49). Catalysed by O-acetylhomoserine (thiol)-lyase: J4856_10060, J4856_12295.
Adenosine <=> Adenine. Adenosine + Orthophosphate <=> Adenine + alpha-D-Ribose 1-phosphate (R01561, EC 2.4.2.1). Catalysed by purine-nucleoside phosphorylase: J4856_09295; purine-nucleoside/S-methyl-5'-thioadenosine phosphorylase / adenosine deaminase: pgeF.
AMP <=> Adenine. AMP + Diphosphate <=> Adenine + 5-Phospho-alpha-D-ribose 1-diphosphate (R00190, EC 2.4.2.7). Catalysed by adenine phosphoribosyltransferase: J4856_12950.
ATP <=> 3',5'-Cyclic AMP. ATP <=> 3',5'-Cyclic AMP + Diphosphate (R00089, EC 4.6.1.1). Catalysed by adenylate cyclase: J4856_11595.
dATP <=> dADP. dATP + Pyruvate <=> dADP + Phosphoenolpyruvate (R01138, EC 2.7.1.40). Catalysed by pyruvate kinase: pyk.
dADP <=> dAMP. ATP + dAMP <=> ADP + dADP (R01547, EC 2.7.4.3). Catalysed by adenylate kinase: J4856_07190.
dAMP <=> Deoxyadenosine. dAMP + H2O <=> Deoxyadenosine + Orthophosphate (R02088, EC 3.1.3.5). Catalysed by 5'-nucleotidase: J4856_07250; 5'/3'-nucleotidase: surE.
Deoxyadenosine <=> Adenine. Deoxyadenosine + Orthophosphate <=> Adenine + 2-Deoxy-D-ribose 1-phosphate (R02557, EC 2.4.2.1). Catalysed by purine-nucleoside phosphorylase: J4856_09295.
dAMP <=> Deoxyadenosine. ATP + Deoxyadenosine <=> ADP + dAMP (R02089, EC 2.7.1.76). Catalysed by deoxyadenosine/deoxycytidine kinase: J4856_03025, J4856_03030.
ATP <=> dATP. ATP + Formate <=> dATP + CO2 + H2O (R11634, EC 1.1.98.6). Catalysed by ribonucleoside-triphosphate reductase (formate): nrdD.
L-Methionine <=> L-Methionine S-oxide. L-Methionine + Thioredoxin disulfide + H2O <=> L-Methionine S-oxide + Thioredoxin (R02025, EC 1.8.4.14). Catalysed by L-methionine (R)-S-oxide reductase: J4856_10290.
Cob(I)yrinate a,c diamide <=> Adenosyl cobyrinate a,c diamide. Cob(I)yrinate a,c diamide + ATP <=> Adenosyl cobyrinate a,c diamide + Triphosphate (R05220, EC 2.5.1.17). Catalysed by cob(I)alamin adenosyltransferase: J4856_06620.
1-(5'-Phosphoribosyl)-5-amino-4-imidazolecarboxamide <=> 5-Amino-4-imidazolecarboxyamide. 1-(5'-Phosphoribosyl)-5-amino-4-imidazolecarboxamide + Diphosphate <=> 5-Amino-4-imidazolecarboxyamide + 5-Phospho-alpha-D-ribose 1-diphosphate (R04378, EC 2.4.2.7). Catalysed by adenine phosphoribosyltransferase: J4856_12950.
Hypoxanthine <=> Deoxyinosine. Deoxyinosine + Orthophosphate <=> Hypoxanthine + 2-Deoxy-D-ribose 1-phosphate (R02748, EC 2.4.2.1). Catalysed by purine-nucleoside phosphorylase: J4856_09295.
IMP <=> Hypoxanthine. IMP + Diphosphate <=> Hypoxanthine + 5-Phospho-alpha-D-ribose 1-diphosphate (R01132, EC 2.4.2.8). Catalysed by hypoxanthine phosphoribosyltransferase: hpt.
Dimethylallyl diphosphate <=> tRNA containing 6-isopentenyladenosine. Dimethylallyl diphosphate + tRNA adenine <=> Diphosphate + tRNA containing 6-isopentenyladenosine (R01122, EC 2.5.1.75). Catalysed by tRNA dimethylallyltransferase: miaA (J4856_09035), miaA (J4856_09735).
2-Oxobutanoate <=> Propanoyl-CoA. 2-Oxobutanoate + CoA <=> Propanoyl-CoA + Formate (R06987, EC 2.3.1.54). Catalysed by formate C-acetyltransferase: pflB.
D-Fructose <=> D-Fructose 6-phosphate. ATP + D-Fructose <=> ADP + D-Fructose 6-phosphate (R00760, EC 2.7.1.4). Catalysed by fructokinase: J4856_05810, J4856_05920.
D-Fructose 1-phosphate <=> Glycerone phosphate. D-Fructose 1-phosphate <=> Glycerone phosphate + D-Glyceraldehyde (R02568, EC 4.1.2.13). Catalysed by fructose-bisphosphate aldolase, class II: J4856_07175.
alpha-D-Glucose <=> beta-D-Glucose (R01602, EC 5.1.3.3). Catalysed by aldose 1-epimerase: J4856_03995, J4856_07870.
beta-D-Glucose <=> beta-D-Glucose 6-phosphate. ATP + beta-D-Glucose <=> ADP + beta-D-Glucose 6-phosphate (R01600, EC 2.7.1.2). Catalysed by glucokinase: J4856_09655.
alpha-D-Glucose <=> Dextrin. Dextrin + H2O <=> D-Glucose + Dextrin (R01791, EC 3.2.1.3). Catalysed by glucan 1,4-alpha-glucosidase: J4856_05720.
CTP <=> CMP. CTP + H2O <=> CMP + Diphosphate (R00515, EC 3.6.1.-). Catalysed by nucleoside triphosphate pyrophosphatase: maf (J4856_02080).
CMP <=> Cytidine. CMP + H2O <=> Cytidine + Orthophosphate (R00511, EC 3.1.3.5). Catalysed by 5'-nucleotidase: J4856_07250; 5'/3'-nucleotidase: surE.
Cytidine <=> Uridine. Cytidine + H2O <=> Uridine + Ammonia (R01878, EC 3.5.4.5). Catalysed by cytidine deaminase: J4856_12340.
CMP <=> Cytidine. ATP + Cytidine <=> ADP + CMP (R00513, EC 2.7.1.48). Catalysed by uridine kinase: udk (J4856_00805), J4856_12310.
CMP <=> Cytidine. UTP + Cytidine <=> UDP + CMP (R00516). Catalysed by uridine kinase: udk, J4856_12310.
CMP <=> Cytidine. GTP + Cytidine <=> GDP + CMP (R00517, EC 2.7.1.48). Catalysed by uridine kinase: udk, J4856_12310.
CMP <=> Cytidine. dATP + Cytidine <=> dADP + CMP (R01548). Catalysed by uridine kinase: udk, J4856_12310.
CMP <=> Cytidine. dGTP + Cytidine <=> dGDP + CMP (R02091). Catalysed by uridine kinase: udk, J4856_12310.
CMP <=> Cytidine. dCTP + Cytidine <=> dCDP + CMP (R02371). Catalysed by uridine kinase: udk, J4856_12310.
CMP <=> Cytidine. dUTP + Cytidine <=> dUDP + CMP (R02372). Catalysed by uridine kinase: udk, J4856_12310.
CDP <=> CMP. ATP + CMP <=> ADP + CDP (R00512, EC 2.7.4.25). Catalysed by CMP/dCMP kinase: J4856_00515.
dUMP <=> dCMP. dCMP + H2O <=> dUMP + Ammonia (R01663, EC 3.5.4.12). Catalysed by dCMP deaminase: J4856_08825.
dUTP <=> UTP. UTP + Formate <=> dUTP + CO2 + H2O (R11635, EC 1.1.98.6). Catalysed by ribonucleoside-triphosphate reductase (formate): nrdD.
CTP <=> dCTP. CTP + Formate <=> dCTP + CO2 + H2O (R11636, EC 1.1.98.6). Catalysed by ribonucleoside-triphosphate reductase (formate): nrdD.
L-Serine <=> Dehydroalanine. L-Serine <=> Dehydroalanine + H2O (R00590, EC 4.3.1.17). Catalysed by L-serine dehydratase: J4856_08870.

This pathway is Metabolic pathways - Prevotella scopos.
KEGG pathway pscj01100
